AGORA2 Lactobacillus parabuchneri DSM 5707 NBRC 107865: Plant polysaccharide degradation
Organism: Lactobacillus parabuchneri DSM 5707 NBRC 107865
4 reactions and 2 genes.
Reactions are grouped by the subsystem they have in other AGORA2 strains.

1. a-galactosidase (melibiose), EC 3.2.1.22
   H2O + Melibiose → D-Galactose + D-glucose  (cytoplasm)
   Genes: FC51_RS10555
   MetaNetX MNXR93706

2. a-galactosidase (stachyose), EC 3.2.1.22
   H2O + Stachyose ⇌ D-Galactose + Raffinose  (cytoplasm)
   Genes: FC51_RS10555
   MetaNetX MNXR35877

3. Raffinose galactohydrolase, EC 3.2.1.22
   H2O + Raffinose → D-Galactose + Sucrose  (cytoplasm)
   Genes: FC51_RS10555
   MetaNetX MNXR32322

4. sucrose hydrolyzing enzyme, EC 3.2.1.26
   H2O + Sucrose → D-Fructose + D-glucose  (cytoplasm)
   Genes: FC51_RS04220
   MetaNetX MNXR93687